One subsystem of Path2Models BMID000000140382, a genome-scale metabolic model of Leptospira biflexa serovar Patoc (strain Patoc 1 / ATCC 23582 / Paris): 9 reactions and 10 genes.
The model assigns no subsystems; reactions are grouped by the KEGG pathway of their KEGG reaction, so a group may be only a fragment of its pathway. Arrows are two-way because the pipeline did not curate directions.

- H2O + a triacylglycerol <-> H(+) + 1,2-diacyl-sn-glycerol + fatty acid anion in the intracellular. triacylglycerol acylhydrolase (EC 3.1.1.3, 3.1.1.34, 3.1.1.79), encoded by LEPBI_I0777 or LEPBI_I0886. KEGG R01369, R02250.
- H2O + 1,2-diacyl-sn-glycerol <-> H(+) + a monoacylglycerol + fatty acid anion in the intracellular. 1,2-diacyl-sn-glycerol acylhydrolase (EC 3.1.1.-, 3.1.1.3, 3.1.1.79), encoded by LEPBI_I0777 or LEPBI_I0886. KEGG R02687, R05209.
- CoA + a triacylglycerol <-> acyl-CoA + 1,2-diacyl-sn-glycerol in the intracellular. acyl-CoA:1,2-diacyl-sn-glycerol O-acyltransferase (EC 2.3.1.20), encoded by LEPBI_I0777 or LEPBI_I0886. KEGG R02251.
- a 1,2-diacylglycerol-3-phosphate + CoA <-> 1-acyl-sn-glycerol 3-phosphate + acyl-CoA in the intracellular. acyl-CoA:1-acyl-sn-glycerol-3-phosphate 2-O-acyltransferase (EC 2.3.1.51), encoded by LEPBI_I0586 or LEPBI_I2441 or LEPBI_I3197. KEGG R02241.
- CoA + 1-acyl-sn-glycerol 3-phosphate <-> acyl-CoA + sn-glycerol 3-phosphate(2-) in the intracellular. acyl-CoA:sn-glycerol-3-phosphate 1-O-acyltransferase (EC 2.3.1.15), encoded by LEPBI_I1413 or LEPBI_I2591. KEGG R00851.
- H(+) + sn-glycerol 3-phosphate(2-) + ADP <-> ATP + alditol in the intracellular. ATP:glycerol 3-phosphotransferase (EC 2.7.1.30), encoded by LEPBI_I1323. KEGG R00847.
- H2O + sn-glycerol 3-phosphate(2-) <-> alditol + phosphate in the intracellular. sn-glycerol-3-phosphate phosphohydrolase (EC 3.1.3.21), encoded by LEPBI_I1323. KEGG R00841.
- H2O + D-glyceraldehyde + NAD(+) <-> 2 H(+) + NADH(2-) + D-glycerate in the intracellular. D-Glyceraldehyde:NAD+ oxidoreductase (EC 1.2.1.3), encoded by LEPBI_I2943. KEGG R01752.
- 3-[alpha-D-galactosyl-(1->6)-beta-D-galactosyl]-1,2-diacyl-sn-glycerol + H2O <-> D-galactopyranose + 1,2-diacyl-3-beta-D-galactosyl-sn-glycerol in the intracellular. Digalactosyl-diacylglycerol galactohydrolase (EC 3.2.1.22), encoded by LEPBI_I0772. KEGG R04470.

Genes: LEPBI_I0777, LEPBI_I0886, LEPBI_I0586, LEPBI_I2441, LEPBI_I3197, LEPBI_I1413, LEPBI_I2591, LEPBI_I1323, LEPBI_I2943, LEPBI_I0772

Subsystem: Glycerolipid metabolism